One subsystem of 267671.5.cop (O2U/Lepto-Gluc-Metab), a genome-scale metabolic model of an organism or community that the file does not name: 9 reactions and 16 genes.
The model file names no subsystems; reactions are grouped by the subsystem or pathway that their identifiers have in BiGG, VMH, KEGG or MetaCyc, so a group may be only a fragment of its pathway.
Identifiers like lil:LA_0362 are KEGG genes, often of other species, which seem to stand in for this genome's matching genes.

1. Aminomethyltransferase, EC 1.4.4.2, 1.8.1.4, 2.1.2.10
   Glycine + NAD + Tetrahydrofolate <=> NADH + CO2 + NH3 + 5-10-Methylenetetrahydrofolate  (cytosol)
   Genes: lil:LA_0362 or lil:LA_0361 or lic:LIC_12475 or lic:LIC_11159 or lic:LIC_11803 or lic:LIC_10309

2. Nad+ Oxidoreductase, EC 1.17.1.9, 1.2.1.2
   NAD + Formate => NADH + CO2  (cytosol)
   Genes: colw:A3Q33_18170

3. (3R)-3-Hydroxybutanoyl-CoA hydro-lyase, EC 4.2.1.55
   (R)-3-Hydroxybutanoyl-CoA <=> H2O + Crotonyl-CoA  (cytosol)
   Genes: lie:LIF_A3279

4. Ethylmalonyl-Coa:Nadp+ Oxidoreductase (Decarboxylating), EC 1.3.1.85
   Ethylmalonyl-CoA + NADP <=> NADPH + CO2 + Crotonyl-CoA  (cytosol)
   Genes: lil:LA_0296

5. CAT, EC 1.11.1.21, 1.11.1.6
   2 H2O2 => 2 H2O + O2  (cytosol)
   Genes: sauo:BV401_39280 or lil:LA_1859

6. Phosphoglycolate Phosphatase, Glyoxysomal, EC 3.1.3.18
   2-Phosphoglycolate + H2O => Phosphate + Glycolate  (cytosol)
   Genes: lil:LA_2702 or roo:G5S37_20100

7. (S)-2-Hydroxy-Acid Oxidase, EC 1.1.3.15
   O2 + Glycolate => H2O2 + Glyoxalate  (cytosol)
   Genes: cbut:ATN24_11095

8. rxn03440, EC 4.2.1.148
   L-erythro-3-Methylmalyl-CoA <=> Mesaconyl-CoA + H2O  (cytosol)
   Genes: lic:LIC_11359

9. (2R)-ethylmalonyl-CoA CoA-carbonylmutase, EC 5.4.99.63
   (2R)-ethylmalonyl-CoA <=> (2S)-Methylsuccinyl-CoA  (cytosol)
   Genes: lil:LB_074

Subsystem: Glyoxylate and dicarboxylate metabolism